Riboflavin metabolism - Helicobacter pylori Puno120
KEGG pathway hep00740
Organism: Helicobacter pylori Puno120 (Prokaryotes > Bacteria > Campylobacterota > Helicobacter)
Derived from the reference map by orthology, which does not show that the pathway is active here.
Class: Metabolism > Metabolism of cofactors and vitamins

[Riboflavin biosynthesis, plants and bacteria, GTP => riboflavin/FMN/FAD (module M00125, partly present)]
(1) GTP => 2,5-Diamino-6-(5-phospho-D-ribosylamino)pyrimidin-4(3H)-one. GTP + 4 H2O <=> Formate + 2,5-Diamino-6-(5-phospho-D-ribosylamino)pyrimidin-4(3H)-one + 2 Orthophosphate (R00425, EC 3.5.4.25). Catalysed by GTP cyclohydrolase II: ribA (HPPN120_03960); 3,4-dihydroxy 2-butanone 4-phosphate synthase / GTP cyclohydrolase II: HPPN120_03970.
(2) 2,5-Diamino-6-(5-phospho-D-ribosylamino)pyrimidin-4(3H)-one => 5-Amino-6-(5'-phosphoribosylamino)uracil. 2,5-Diamino-6-(5-phospho-D-ribosylamino)pyrimidin-4(3H)-one + H2O <=> 5-Amino-6-(5'-phosphoribosylamino)uracil + Ammonia (R03459, EC 3.5.4.26). Catalysed by diaminohydroxyphosphoribosylaminopyrimidine deaminase / 5-amino-6-(5-phosphoribosylamino)uracil reductase: HPPN120_07385.
(3) 5-Amino-6-(5'-phosphoribosylamino)uracil => 5-Amino-6-(5'-phospho-D-ribitylamino)uracil. 5-Amino-6-(5'-phospho-D-ribitylamino)uracil + NADP+ <=> 5-Amino-6-(5'-phosphoribosylamino)uracil + NADPH + H+ (R03458, EC 1.1.1.193). Catalysed by diaminohydroxyphosphoribosylaminopyrimidine deaminase / 5-amino-6-(5-phosphoribosylamino)uracil reductase: HPPN120_07385.
(4) 5-Amino-6-(5'-phospho-D-ribitylamino)uracil => 5-Amino-6-(1-D-ribitylamino)uracil. Reaction R07280. No gene is listed for this step.
(5) New starting compound: D-Ribulose 5-phosphate => L-3,4-Dihydroxybutan-2-one 4-phosphate. D-Ribulose 5-phosphate <=> L-3,4-Dihydroxybutan-2-one 4-phosphate + Formate (R07281, EC 4.1.99.12). Catalysed by 3,4-dihydroxy 2-butanone 4-phosphate synthase / GTP cyclohydrolase II: HPPN120_03970.
(6) 5-Amino-6-(1-D-ribitylamino)uracil + L-3,4-Dihydroxybutan-2-one 4-phosphate => 6,7-Dimethyl-8-(D-ribityl)lumazine. 5-Amino-6-(1-D-ribitylamino)uracil + L-3,4-Dihydroxybutan-2-one 4-phosphate <=> 6,7-Dimethyl-8-(D-ribityl)lumazine + 2 H2O + Orthophosphate (R04457, EC 2.5.1.78). Catalysed by 6,7-dimethyl-8-ribityllumazine synthase: ribH (HPPN120_00010).
(7) 6,7-Dimethyl-8-(D-ribityl)lumazine => Riboflavin. 2 6,7-Dimethyl-8-(D-ribityl)lumazine <=> Riboflavin + 5-Amino-6-(1-D-ribitylamino)uracil (R00066, EC 2.5.1.9). Catalysed by riboflavin synthase: HPPN120_07980.
(8) Riboflavin => FMN. ATP + Riboflavin <=> ADP + FMN (R00549, EC 2.7.1.26). Catalysed by riboflavin kinase / FMN adenylyltransferase: HPPN120_01835.
(9) FMN => FAD. ATP + FMN <=> Diphosphate + FAD (R00161, EC 2.7.7.2). Catalysed by riboflavin kinase / FMN adenylyltransferase: HPPN120_01835.

[Further reactions]
Dimethylallyl phosphate + Reduced FMN => Prenylated FMNH2. Dimethylallyl phosphate + Reduced FMN <=> Prenylated FMNH2 + Orthophosphate (R11225, EC 2.5.1.129). Catalysed by flavin prenyltransferase: HPPN120_07225.
Prenol => Dimethylallyl phosphate. Prenol + ATP <=> Dimethylallyl phosphate + ADP (R12897, EC 2.7.1.-). Catalysed by hydroxyethylthiazole kinase: HPPN120_04205.
